One subsystem of GCA_000742135.1 (dienerlab/2026_strain_course), a genome-scale metabolic model of an organism or community that the file does not name: 4 reactions and 3 genes.

- ATP + Sulfate ⇌ PPi + APS in the cytosol. ATP:sulfate adenylyltransferase (EC 2.7.7.4), encoded by KN046818_1_3464 and KN046818_1_3465. KEGG R00529; MetaNetX MNXR104240.
- ATP + APS → H+ + ADP + 3-phosphoadenylylsulfate in the cytosol. ATP:adenylylsulfate 3'-phosphotransferase (EC 2.7.1.25), encoded by KN046818_1_3466. KEGG R00509; MetaNetX MNXR95159.
- ATP + Selenate → PPi + H+ + Adenylylselenate in the cytosol. ATP:selenate adenylyltransferase (EC 2.7.7.4), encoded by KN046818_1_3464 and KN046818_1_3465. KEGG R04929; MetaNetX MNXR109227.
- ATP + Adenylylselenate → H+ + ADP + 3'-Phosphoadenylylselenate in the cytosol. ATP:adenylylsulfate 3'-phosphotransferase (EC 2.7.1.25), encoded by KN046818_1_3466. KEGG R04928; MetaNetX MNXR109226.

Genes: KN046818_1_3466, KN046818_1_3464, KN046818_1_3465

Subsystem: sulfate activation for sulfonation